AGORA2 Cutibacterium acnes HL103PA1: Histidine metabolism
Organism: Cutibacterium acnes HL103PA1
19 reactions and 23 genes.

1. ATP phosphoribosyltransferase (ATPPRT), EC 2.4.2.17
   ATP + 5-Phospho-alpha-D-ribose 1-diphosphate => Diphosphate + 1-(5-Phosphoribosyl)-ATP  (cytosol)
   Genes: 765061.3.988_1.peg

2. phosphoribosyl-ATP pyrophosphatase (PRATPP), EC 3.6.1.31
   Water + 1-(5-Phosphoribosyl)-ATP => proton + Diphosphate + 1-(5-Phosphoribosyl)-AMP  (cytosol)
   Genes: 765061.3.989_4.peg

3. phosphoribosyl-AMP cyclohydrolase (PRAMPC), EC 3.5.4.19
   Water + 1-(5-Phosphoribosyl)-AMP => 1-(5-Phosphoribosyl)-5-[(5-phosphoribosylamino)methylideneamino]imidazole-4-carboxamide  (cytosol)
   Genes: 765061.3.1498_5.peg

4. 1-(5-phosphoribosyl)-5-[(5-phosphoribosylamino)methylideneamino)imidazole-4-carboxamide isomerase (PRMICI), EC 5.3.1.16
   1-(5-Phosphoribosyl)-5-[(5-phosphoribosylamino)methylideneamino]imidazole-4-carboxamide <=> 5-[(5-phospho-1-deoxyribulos-1-ylamino)methylideneamino]-1-(5-phosphoribosyl)imidazole-4-carboxamide  (cytosol)
   Genes: 765061.3.1469_6.peg

5. Imidazole-glycerol-3-phosphate synthase (IG3PS), EC 2.4.2.-
   L-glutamine + 5-[(5-phospho-1-deoxyribulos-1-ylamino)methylideneamino]-1-(5-phosphoribosyl)imidazole-4-carboxamide => 5-Amino-1-(5-Phospho-D-ribosyl)imidazole-4-carboxamide + D-erythro-1-(Imidazol-4-yl)glycerol 3-phosphate + L-glutamate + proton  (cytosol)
   Genes: 765061.3.1470_7.peg

6. imidazoleglycerol-phosphate dehydratase (IGPDH), EC 4.2.1.19
   D-erythro-1-(Imidazol-4-yl)glycerol 3-phosphate => Water + 3-(Imidazol-4-yl)-2-oxopropyl phosphate  (cytosol)
   Genes: 765061.3.1471_8.peg

7. Histidinol-phosphate aminotransferase (EC 2.6.1.9) (HSTPTr)
   2-Oxoglutarate + L-Histidinol phosphate <=> L-glutamate + 3-(Imidazol-4-yl)-2-oxopropyl phosphate  (cytosol)
   Genes: 765061.3.1472_9.peg

8. histidinol-phosphatase (HISTP), EC 3.1.3.15
   Water + L-Histidinol phosphate => L-Histidinol + hydrogenphosphate  (cytosol)
   Genes: 765061.3.1349_12.peg

9. histidinol dehydrogenase (HISTD), EC 1.1.1.23
   Water + L-Histidinol + 2 Nicotinamide adenine dinucleotide => 3 proton + L-histidine + 2 Nicotinamide adenine dinucleotide - reduced  (cytosol)
   Genes: 765061.3.1473_15.peg

10. Histidase (HISD), EC 4.3.1.3
   L-histidine => Ammonium + Urocanate  (cytosol)
   Genes: HMPREF9341_RS09925 or WP_002514604.1

11. Urocanase (URCN), EC 4.2.1.49
   Water + Urocanate => 4-Imidazolone-5-propanoate  (cytosol)
   Genes: HMPREF9341_RS09945 or WP_002520766.1

12. Imidazolonepropionase (IZPN), EC 3.5.2.7
   4-Imidazolone-5-propanoate + Water => N-Formimidoyl-L-glutamate + proton  (cytosol)
   Genes: HMPREF9341_RS09930 or WP_002514602.1

13. formimidoylglutamase (FGLU), EC 3.5.3.8
   N-Formimidoyl-L-glutamate + Water + proton => Formamide + L-glutamate  (cytosol)
   Genes: HMPREF9341_RS00490

14. N-Formimino-L-glutamate iminohydrolase (NFLGLNH), EC 3.5.3.8
   N-Formimidoyl-L-glutamate + Water + proton <=> N-Formyl-L-glutamate + Ammonium  (cytosol)
   Genes: HMPREF9341_RS09935

15. Nforglu[c] amidohydrolase irreversible (NFORGLUAHi)
   Water + N-Formyl-L-glutamate => Formate + L-glutamate  (cytosol)
   Genes: HMPREF9341_RS09940

16. N-Formyl-L-aspartate amidohydrolase (NFASPAH)
   Water + N-Formyl-L-aspartate <=> L-aspartate + Formate  (cytosol)
   Genes: HMPREF9341_RS03460 or WP_002513724.1

17. L-histidinol:NAD+ oxidoreductase (HISTDOX)
   L-Histidinol + Nicotinamide adenine dinucleotide <=> proton + L-Histidinal + Nicotinamide adenine dinucleotide - reduced  (cytosol)
   Genes: (HMPREF9341_RS04230 or WP_002513561.1) or (WP_002513561.1 or HMPREF9341_RS04230)

18. L-histidinal:NAD+ oxidoreductase (HISTLOX)
   Water + L-Histidinal + Nicotinamide adenine dinucleotide => 2 proton + L-histidine + Nicotinamide adenine dinucleotide - reduced  (cytosol)
   Genes: (WP_002513561.1 or HMPREF9341_RS04230) or (WP_002513561.1 or HMPREF9341_RS04230)

19. Imidazole Acetaldeyde Dehydrogenase (IMACTD), EC 1.2.1.3
   Water + imidazole-4-acetaldehyde + Nicotinamide adenine dinucleotide => 2 proton + imidazol-4-ylacetate + Nicotinamide adenine dinucleotide - reduced  (cytosol)
   Genes: WP_032506142.1